Cardiolipin Biosynthesis CL(18:1(9Z)/20:2(11Z,14Z)/20:5(5Z,8Z,11Z,14Z,17Z)/22:5(7Z,10Z,13Z,16Z,19Z)) (PW216986)

Organism: Homo sapiens
Category: Metabolic

Reactions among these elements
1. Dihydroxyacetone phosphate + NADH => Glycerol 3-phosphate + NAD; catalyst: Glycerol-3-phosphate dehydrogenase [NAD(+)], cytoplasmic (GPD1)
2. Oleoyl-CoA + Glycerol 3-phosphate => Coenzyme A + LysoPA(18:1(9Z)/0:0); catalyst: Glycerol-3-phosphate acyltransferase (GPAM), glycerol-3-phosphate acyltransferase
3. LysoPA(18:1(9Z)/0:0) + Eicosadienoyl-CoA => Coenzyme A + PA(18:1(9Z)/20:2(11Z,14Z)); catalyst: 1-Acyl-sn-glycerol-3-phosphate acyltransferase epsilon

Proteins
Glycerol-3-phosphate dehydrogenase [NAD(+)], cytoplasmic (GPD1, P21695); 1-Acyl-sn-glycerol-3-phosphate acyltransferase epsilon (AGPAT5, Q9NUQ2); Phosphatidate cytidylyltransferase 2 (CDS2, O95674); CDP-diacylglycerol--glycerol-3-phosphate 3-phosphatidyltransferase, mitochondrial (PGS1, Q32NB8); Phosphatidylglycerophosphatase and protein-tyrosine phosphatase 1 (PTPMT1, Q8WUK0); Cardiolipin synthase (CRLS1, Q9UJA2); Glycerol-3-phosphate acyltransferase

Genes in the diagram
GPAM

Metabolites
Coenzyme A; Cytidine monophosphate; Cytidine triphosphate; Dihydroxyacetone phosphate; Eicosadienoyl-CoA; Glycerol 3-phosphate; Hydrogen Ion; LysoPA(18:1(9Z)/0:0); NAD; NADH; Oleoyl-CoA; PA(18:1(9Z)/20:2(11Z,14Z)); PG(16:0/16:0); Phosphate; Pyrophosphate; Water

Summary
Cardiolipin (CL) is an important component of the inner mitochondrial membrane where it constitutes about 20% of the total lipid composition. It is essential for the optimal function of numerous enzymes that are involved in mitochondrial energy metabolism (Wikipedia). Cardiolipin biosynthesis occurs mainly in the mitochondria, but there also exists an alternative synthesis route for CDP-diacylglycerol that takes place in the endoplasmic reticulum. This second route may supplement this pathway. All membrane-localized enzymes are coloured dark green in the image. First, dihydroxyacetone phosphate (or glycerone phosphate) from glycolysis is used by the cytosolic enzyme glycerol-3-phosphate dehydrogenase [NAD(+)] to synthesize sn-glycerol 3-phosphate. Second, the mitochondrial outer membrane enzyme glycerol-3-phosphate acyltransferase esterifies an acyl-group to the sn-1 position of sn-glycerol 3-phosphate to form 1-acyl-sn-glycerol 3-phosphate (lysophosphatidic acid or LPA). Third, the enzyme 1-acyl-sn-glycerol-3-phosphate acyltransferase converts LPA into phosphatidic acid (PA or 1,2-diacyl-sn-glycerol 3-phosphate) by esterifying an acyl-group to the sn-2 position of the glycerol backbone. PA is then transferred to the inner mitochondrial membrane to continue cardiolipin synthesis. Fourth, magnesium-dependent phosphatidate cytidylyltransferase catalyzes the conversion of PA into CDP-diacylglycerol. Fifth, CDP-diacylglycerol--glycerol-3-phosphate 3-phosphatidyltransferase synthesizes phosphatidylglycerophosphate (PGP). Sixth, phosphatidylglycerophosphatase and protein-tyrosine phosphatase dephosphorylates PGP to form phosphatidylglycerol (PG). Last, cardiolipin synthase catalyzes the synthesis of cardiolipin by transferring a phosphatidyl group from a second CDP-diacylglycerol to PG. It requires a divalent metal cation cofactor.

References
PMID 16678169, PMID 21173190, PMID 22409430, PMID 18238778, PMID 16460752